One subsystem of AGORA 1.03 Aeromonas caviae Ae398, a genome-scale metabolic model of Aeromonas caviae Ae398: 30 reactions and 31 genes.

reaction | equation | compartment | EC | gene rule | PMID
4-amino-4-deoxychorismate synthase | chorismate + L-glutamine -> 4-amino-4-deoxychorismate + L-glutamate(1-) | cytosol | 2.6.1.85 | 878320.4.peg.1636 or 878320.4.peg.2738 | -
4-aminobenzoate synthase | 4-amino-4-deoxychorismate -> 4-Aminobenzoate + H+ + pyruvate | cytosol | 4.1.3.38 | 878320.4.peg.1636 or 878320.4.peg.2738 | -
dihydropteroate synthase | 2-Amino-4-hydroxy-6-hydroxymethyl-7,8-dihydropteridine + 4-Aminobenzoate -> Dihydropteroate + H2O | cytosol | - | g.3542.peg.2105 | -
dihydrofolate synthase | ATP + Dihydropteroate + L-glutamate(1-) -> ADP + 7,8-Dihydrofolate + H+ + phosphate | cytosol | 6.3.2.12, 6.3.2.17 | 878320.4.peg.2983 | -
dihydrofolate reductase | 7,8-Dihydrofolate + NADP+ <-> Folate + NADPH | cytosol | - | g.3542.peg.3177 or (g.3542.peg.2138 or g.3542.peg.2591) | -
Dihydrofolate Reductase | 7,8-Dihydrofolate + H+ + NADPH <-> NADP+ + 5,6,7,8-Tetrahydrofolate | cytosol | 1.5.1.3 | 878320.4.peg.3290 or 878320.4.peg.3484 or 878320.4.peg.3875 | -
Folylpolyglutamate Synthetase | ATP + 4 L-glutamate(1-) + 5,6,7,8-Tetrahydrofolate -> pentaglutamyl folate (THF) + ADP + 3 H2O + H+ + phosphate | cytosol | - | 878320.4.peg.2983 | -
TetrahydrofolateL-glutamate gamma-ligase (ADP-forming) | ATP + L-glutamate(1-) + 5,6,7,8-Tetrahydrofolate -> ADP + H+ + phosphate + Tetrahydrofolyl-[Glu](2) | cytosol | 6.3.2.17 | g.3542.peg.2264 and g.3542.peg.2264 | -
Formate-Tetrahydrofolate Ligase | ATP + Formate + 5,6,7,8-Tetrahydrofolate -> 10-Formyltetrahydrofolate + ADP + phosphate | cytosol | - | g.3542.peg.1458 | -
Folylpolyglutamate Synthetase (10Fthf) | 10-Formyltetrahydrofolate + ATP + 4 L-glutamate(1-) -> 10-formyltetrahydrofolate-[Glu](5) + ADP + 3 H2O + H+ + phosphate | cytosol | - | g.3542.peg.2264 and g.3542.peg.2264 | -
formyltetrahydrofolate deformylase | 10-Formyltetrahydrofolate + H2O -> Formate + H+ + 5,6,7,8-Tetrahydrofolate | cytosol | 3.5.1.10 | g.3542.peg.96 | -
Glutamate formiminotransferase (EC 2.1.2.5) @ Glutamate formyltransferase | 5-Formiminotetrahydrofolate + L-glutamate(1-) <-> N-Formimidoyl-L-glutamate + H+ + 5,6,7,8-Tetrahydrofolate | cytosol | - | g.3542.peg.1949 | -
Glycine Cleavage System | Glycine + NAD+ + 5,6,7,8-Tetrahydrofolate -> CO2 + 5,10-Methylenetetrahydrofolate + NADH + Ammonium | cytosol | 1.4.4.2, 1.8.1.4, 2.1.2.10 | g.3542.peg.2068 | -
methylenetetrahydrofolate reductase NADPH2 | 5-Methyltetrahydrofolate + NADP+ <-> 2 H+ + 5,10-Methylenetetrahydrofolate + NADPH | cytosol | - | g.3542.peg.1552 | -
Methylenetetrahydrofolate Dehydrogenase (NADP) | 5,10-Methylenetetrahydrofolate + NADP+ <-> 5,10-Methenyltetrahydrofolate + NADPH | cytosol | 1.5.1.5 | g.3542.peg.1144 and g.3542.peg.1144 | -
aminomethyltransferase | 5-formyltetrahydrofolate(2-) + H+ <-> H2O + 5,10-Methenyltetrahydrofolate | cytosol | - | g.3542.peg.2068 | -
Methenyltetrahydrofolate Cyclohydrolase | H2O + 5,10-Methenyltetrahydrofolate <-> 10-Formyltetrahydrofolate + H+ | cytosol | 1.5.1.15, 3.5.4.9 | g.3542.peg.1458 or (g.3542.peg.1144 and g.3542.peg.1144) | -
5-Methyltetrahydrofolate:NAD+ Oxidoreductase / Ec:1.5.1.20 | 5-Methyltetrahydrofolate + NAD+ <-> 2 H+ + 5,10-Methylenetetrahydrofolate + NADH | cytosol | - | g.3542.peg.1552 | -
dihydropteroate synthase | 4-Aminobenzoate + 6-hydroxymethyl-dihydropterin pyrophosphate -> Dihydropteroate + Diphosphate | cytosol | 2.5.1.15 | 878320.4.peg.3226 | -
dihydropteroate synthase | 2-Amino-4-hydroxy-6-hydroxymethyl-7,8-dihydropteridine diphosphate + 4-Aminobenzoate -> Dihydropteroate + Diphosphate | cytosol | 2.5.1.15 | g.3542.peg.2105 | -
alkaline phosphatase (Dihydroneopterin) | 7,8-dihydroneopterin 3-triphosphate(4-) + 3 H2O -> Dihydroneopterin + 2 H+ + 3 phosphate | cytosol | 3.1.3.1 | g.3542.peg.2831 or g.3542.peg.2225 | -
dihydroneopterin aldolase | Dihydroneopterin -> 2-Amino-4-hydroxy-6-hydroxymethyl-7,8-dihydropteridine + glycolaldehyde | cytosol | - | g.3542.peg.2278 | -
2-amino-4-hydroxy-6-hydroxymethyldihydropteridine diphosphokinase | 2-Amino-4-hydroxy-6-hydroxymethyl-7,8-dihydropteridine + ATP -> 2-Amino-4-hydroxy-6-hydroxymethyl-7,8-dihydropteridine diphosphate + AMP + H+ | cytosol | - | g.3542.peg.2283 or g.3542.peg.2730 or g.3542.peg.3273 | -
dihydroneopterin aldolase | Dihydroneopterin -> 6-hydroxymethyl dihydropterin + glycolaldehyde | cytosol | - | 878320.4.peg.3685 | -
6-hydroxymethyl-dihydropterin pyrophosphokinase | 6-hydroxymethyl dihydropterin + ATP -> 6-hydroxymethyl-dihydropterin pyrophosphate + AMP + H+ | cytosol | 2.7.6.3 | 878320.4.peg.3447 or 878320.4.peg.3686 or 878320.4.peg.3874 | -
5-Formethyltetrahydrofolate Cyclo-Ligase | 5-formyltetrahydrofolate(2-) + ATP -> ADP + 5,10-Methenyltetrahydrofolate + phosphate | cytosol | 6.3.3.2 | g.3542.peg.2036 or g.3542.peg.1559 | -
GTP 7, 8-8, 9-Dihydrolase | GTP + H2O -> Formamidopyrimidine nucleoside triphosphate | cytosol | 3.5.4.16 | g.3542.peg.1592 | -
Formamidopyrimidine Nucleoside Triphosphate 7, 8-8, 9-Dihydrolase | Formamidopyrimidine nucleoside triphosphate + H2O -> 2,5-Diaminopyrimidine nucleoside triphosphate + Formate + H+ | cytosol | 3.5.4.16 | g.3542.peg.1592 | -
GTP 7, 8-8, 9-Dihydrolase | 2,5-Diaminopyrimidine nucleoside triphosphate -> 2,5-Diamino-6-(5-triphosphoryl-3,4-trihydroxy-2-oxopentyl)- amino-4-oxopyrimidine | cytosol | 3.5.4.16 | g.3542.peg.1592 | -
2-Amino-4-Hydroxy-6- (Erythro-1, 2, 3-Trihydroxypropyl) Dihydropteridine Triphosphate 7, 8-8, 9-Dihydrolase | 7,8-dihydroneopterin 3-triphosphate(4-) + H2O -> 2,5-Diamino-6-(5-triphosphoryl-3,4-trihydroxy-2-oxopentyl)- amino-4-oxopyrimidine | cytosol | 3.5.4.16 | g.3542.peg.1592 | -

Genes: 878320.4.peg.1636, 878320.4.peg.2738, g.3542.peg.2831, g.3542.peg.2225, g.3542.peg.3177, g.3542.peg.2138, g.3542.peg.2591, 878320.4.peg.3290, 878320.4.peg.3484, 878320.4.peg.3875, 878320.4.peg.2983, g.3542.peg.2278, 878320.4.peg.3685, g.3542.peg.2105, 878320.4.peg.3226, g.3542.peg.2068, g.3542.peg.2264, g.3542.peg.2036, g.3542.peg.1559, g.3542.peg.96, g.3542.peg.1458, g.3542.peg.1949, g.3542.peg.2283, g.3542.peg.2730, g.3542.peg.3273, 878320.4.peg.3447, 878320.4.peg.3686, 878320.4.peg.3874, g.3542.peg.1552, g.3542.peg.1144, g.3542.peg.1592

Subsystem: Folate metabolism